(bulgTherSrcOnlyBulg)-(consets)-(minset)-(14.0) (SystemsBioinformatics/cbmpy): Reactions with no subsystem (part 1 of 3)
Organism: an organism or community that the file does not name
783 reactions.

1. deoxyadenosine kinase
   ATP + Deoxyadenosine → ADP + dAMP + H  (cytosol)

2. Deoxyribokinase
   ATP + Deoxyribose → 2 Deoxy D ribose 5 phosphate + ADP + H  (cytosol)

3. proteolyse of casein
   casein from milk → peptides from casein  (extra_organism)

4. orotate phosphoribosyltransferase
   Orotidine 5 phosphate + Diphosphate ⇌ Orotate + 5 Phospho alpha D ribose 1 diphosphate  (cytosol)

5. dihydoorotic acid dehydrogenase NAD
   S Dihydroorotate + NAD+ ⇌ H + Nicotinamide adenine dinucleotide reduced + Orotate  (cytosol)

6. dihydoorotic acid dehydrogenase
   S Dihydroorotate + O2 ⇌ Hydrogen peroxide + Orotate  (cytosol)

7. xanthine phosphoribosyltransferase
   5 Phospho alpha D ribose 1 diphosphate + Xanthine → Diphosphate + Xanthosine 5 phosphate  (cytosol)

8. GMP synthase glutamine hydrolysing
   ATP + L Glutamine + H2O + Xanthosine 5 phosphate → AMP + L Glutamate + GMP + 2 H + Diphosphate  (cytosol)

9. Glutamyl tRNA synthetase
   ATP + L Glutamate + tRNA Glu → AMP + L Glutamyl tRNA Glu + H + Diphosphate  (cytosol)

10. protein synthesis for thermophilus CNRZ1066
   0.082 L Alanyl tRNA Ala + 0.023 L Arginyl tRNA Arg + 0.08 L Asparaginyl tRNA Asn + 0.054 L Aspartyl tRNA Asp + 0.306 ATP + 0.006 L Cysteinyl tRNA Cys + 0.093 L Glutaminyl tRNA Gln + 0.025 L Glutamyl tRNA Glu + 0.054 Glycyl tRNA Gly + 2 GTP + 2.306 H2O + 0.017 L Histidyl tRNA His + 0.036 L Isoleucyl tRNA Ile + 0.072 L Leucyl tRNA Leu + 0.051 L Lysine tRNA Lys + 0.015 L Methionyl tRNA Met + 0.031 L Phenylalanyl tRNA Phe + 0.128 L Prolyl tRNA Pro + 0.058 L Seryl tRNA Ser + 0.044 L Threonyl tRNA Thr + 0.047 L Tryptophanyl tRNA Trp + 0.032 L Tyrosyl tRNA Tyr + 0.052 L Valyl tRNA Val → 0.001 protein for S thermophilus CNRZ1066 + 0.306 ADP + 2 GDP + 2.306 H + 2.306 Phosphate + 0.082 tRNA Ala + 0.023 tRNA Arg + 0.08 tRNA Asn + 0.054 tRNA Asp + 0.006 tRNA Cys + 0.118 tRNA Glu + 0.054 tRNA Gly + 0.017 tRNA His + 0.036 tRNA Ile + 0.072 tRNA Leu + 0.051 tRNA Lys + 0.015 tRNA Met + 0.031 tRNA Phe + 0.128 tRNA Pro + 0.058 tRNA Ser + 0.044 tRNA Thr + 0.047 tRNA Trp + 0.032 tRNA Tyr + 0.052 tRNA Val  (cytosol)

11. biomass equation STU specific
   0.248041 Polysaccharide units Lactis specific + 3.2e-05 DNA of S thermophilus + 0.000148 Lipoteichoic acid n16 with 0 38 ala and 062 gal + 0.12447 peptidoglycan + 0.002332 protein for S thermophilus CNRZ1066 + 0.002674 RNA biosynthesis lactis + 18.15 ATP + 0.000241 Cardiolipin lactis specific + 0.00018 CoA + 0.000172 diglucosyl 1 2 diacylglycerol + 1e-05 FAD + 18.15 H2O + 2.4e-05 1 lysyl phosphatidyl glycerol lactis specific + 2.3e-05 monoglucosyl 1 2 diacylglycerol + 0.0018 NAD+ + 0.000107 Phospatidylglycerol Lactis specific + 1e-05 5 6 7 8 Tetrahydrofolate + 1e-05 Thiamine diphosphate + 1.8e-05 Undecaprenyl diphosphate → 18.15 ADP + 18.15 H + 18.15 Phosphate  (cytosol)

12. Alanyl tRNA synthetase
   L Alanine + ATP + tRNA Ala → L Alanyl tRNA Ala + AMP + H + Diphosphate  (cytosol)

13. Arginyl tRNA synthetase
   L Arginine + ATP + tRNA Arg → AMP + L Arginyl tRNA Arg + H + Diphosphate  (cytosol)

14. Asparaginyl tRNA synthetase
   L Asparagine + ATP + tRNA Asn → AMP + L Asparaginyl tRNA Asn + H + Diphosphate  (cytosol)

15. Aspartyl tRNA synthetase
   L Aspartate + ATP + tRNA Asp → AMP + L Aspartyl tRNA Asp + H + Diphosphate  (cytosol)

16. Cysteinyl tRNA synthetase
   ATP + L Cysteine + tRNA Cys → AMP + L Cysteinyl tRNA Cys + H + Diphosphate  (cytosol)

17. Glycyl tRNA synthetase
   ATP + Glycine + tRNA Gly → AMP + Glycyl tRNA Gly + H + Diphosphate  (cytosol)

18. Histidyl tRNA synthetase
   ATP + L Histidine + tRNA His → AMP + H + L Histidyl tRNA His + Diphosphate  (cytosol)

19. Isoleucyl tRNA synthetase
   ATP + L Isoleucine + tRNA Ile → AMP + H + L Isoleucyl tRNA Ile + Diphosphate  (cytosol)

20. Leucyl tRNA synthetase
   ATP + L Leucine + tRNA Leu → AMP + H + L Leucyl tRNA Leu + Diphosphate  (cytosol)

21. Lysyl tRNA synthetase
   ATP + L Lysine + tRNA Lys → AMP + H + L Lysine tRNA Lys + Diphosphate  (cytosol)

22. lysylphosphatidyl glycerol synthetase
   L Lysine tRNA Lys + 0.01 Phospatidylglycerol Lactis specific → 0.01 1 lysyl phosphatidyl glycerol lactis specific + tRNA Lys  (cytosol)

23. Methionyl tRNA synthetase
   ATP + L Methionine + tRNA Met → AMP + H + L Methionyl tRNA Met + Diphosphate  (cytosol)

24. Phenylalanyl tRNA synthetase
   ATP + L Phenylalanine + tRNA Phe → AMP + H + L Phenylalanyl tRNA Phe + Diphosphate  (cytosol)

25. Prolyl tRNA synthetase
   ATP + L Proline + tRNA Pro → AMP + H + Diphosphate + L Prolyl tRNA Pro  (cytosol)

26. Seryl tRNA synthetase
   ATP + L Serine + tRNA Ser → AMP + H + Diphosphate + L Seryl tRNA Ser  (cytosol)

27. Threonyl tRNA synthetase
   ATP + L Threonine + tRNA Thr → AMP + H + Diphosphate + L Threonyl tRNA Thr  (cytosol)

28. Tryptophanyl tRNA synthetase
   ATP + tRNA Trp + L Tryptophan → AMP + H + Diphosphate + L Tryptophanyl tRNA Trp  (cytosol)

29. Tyrosyl tRNA synthetase
   ATP + tRNA Tyr + L Tyrosine → AMP + H + Diphosphate + L Tyrosyl tRNA Tyr  (cytosol)

30. Valyl tRNA synthetase
   ATP + tRNA Val + L Valine → AMP + H + Diphosphate + L Valyl tRNA Val  (cytosol)

31. glutamyl tRNA Gln L glutamine amido ligase ADP forming
   ATP + L Glutamine + L Glutamyl tRNA Glu + H2O ⇌ ADP + L Glutaminyl tRNA Gln + L Glutamate + H + Phosphate  (cytosol)

32. acetyldiaminopimelate transaminase
   2 Oxoglutarate + N6 Acetyl LL 2 6 diaminoheptanedioate + H ⇌ N Acetyl L 2 amino 6 oxopimelate + L Glutamate  (cytosol)

33. apolipoprotein N acyl transferase
   Acetyl CoA + H2O + 2 3 4 5 Tetrahydrodipicolinate ⇌ N Acetyl L 2 amino 6 oxopimelate + CoA  (cytosol)

34. succinyldiaminopimelate transaminase
   2 Oxoglutarate + N Succinyl LL 2 6 diaminoheptanedioate ⇌ L Glutamate + N Succinyl 2 L amino 6 oxoheptanedioate  (cytosol)

35. L alanine transaminase
   2 Oxoglutarate + L Alanine ⇌ L Glutamate + Pyruvate  (cytosol)

36. aspartate transaminase
   2 Oxoglutarate + L Aspartate ⇌ L Glutamate + Oxaloacetate  (cytosol)

37. ornithine transacetylase
   N2 Acetyl L ornithine + L Glutamate ⇌ N Acetyl L glutamate + L Ornithine  (cytosol)

38. acetylglutamate kinase
   N Acetyl L glutamate + ATP → N Acetyl L glutamyl 5 phosphate + ADP  (cytosol)

39. N acetyl g glutamyl phosphate reductase
   N Acetyl L glutamate 5 semialdehyde + NADP+ + Phosphate ⇌ N Acetyl L glutamyl 5 phosphate + H + Nicotinamide adenine dinucleotide phosphate reduced  (cytosol)

40. ornithine carbamoyltransferase
   Carbamoyl phosphate + L Ornithine ⇌ L Citrulline + H + Phosphate  (cytosol)

41. argininosuccinate synthase
   L Aspartate + ATP + L Citrulline → AMP + N omega L Arginino succinate + H + Diphosphate  (cytosol)

42. argininosuccinate lyase
   N omega L Arginino succinate ⇌ L Arginine + Fumarate  (cytosol)

43. fumarate reductase NADH
   Fumarate + H + Nicotinamide adenine dinucleotide reduced ⇌ NAD+ + Succinate  (cytosol)

44. adenylsuccinate lyase
   N6 1 2 Dicarboxyethyl AMP ⇌ AMP + Fumarate  (cytosol)

45. adenylosuccinate lyase
   S 2 5 Amino 1 5 phospho D ribosyl imidazole 4 carboxamidosuccinate ⇌ 5 Amino 1 5 Phospho D ribosyl imidazole 4 carboxamide + Fumarate  (cytosol)

46. phosphoribosylaminoimidazolecarboxamide formyltransferase
   10 Formyltetrahydrofolate + 5 Amino 1 5 Phospho D ribosyl imidazole 4 carboxamide ⇌ 5 Formamido 1 5 phospho D ribosyl imidazole 4 carboxamide + 5 6 7 8 Tetrahydrofolate  (cytosol)

47. IMP cyclohydrolase
   H2O + IMP ⇌ 5 Formamido 1 5 phospho D ribosyl imidazole 4 carboxamide  (cytosol)

48. formate tetrahydrofolate ligase
   ATP + Formate + 5 6 7 8 Tetrahydrofolate → 10 Formyltetrahydrofolate + ADP + Phosphate  (cytosol)

49. methenyltetrahydrofolate cyclohydrolase
   H2O + 5 10 Methenyltetrahydrofolate ⇌ 10 Formyltetrahydrofolate + H  (cytosol)

50. phosphoribosylglycinamide formyltransferase
   10 Formyltetrahydrofolate + N1 5 Phospho D ribosyl glycinamide ⇌ N2 Formyl N1 5 phospho D ribosyl glycinamide + H + 5 6 7 8 Tetrahydrofolate  (cytosol)

51. phosphoribosylformylglycinamidine synthase
   ATP + N2 Formyl N1 5 phospho D ribosyl glycinamide + L Glutamine + H2O → ADP + 2 Formamido N1 5 phospho D ribosyl acetamidine + L Glutamate + 2 H + Phosphate  (cytosol)

52. phosphoribosylaminoimidazole synthetase
   ATP + 2 Formamido N1 5 phospho D ribosyl acetamidine → ADP + 5 amino 1 5 phospho D ribosyl imidazole + H + Phosphate  (cytosol)

53. 4 amino 5 hydroxymethyl 2 methylpyrimidine synthetase
   5 amino 1 5 phospho D ribosyl imidazole + H2O → 4 Amino 5 hydroxymethyl 2 methylpyrimidine + Glycolaldehyde + 0.5 O2 + Phosphate  (cytosol)

54. hydroxymethylpyrimidine kinase ATP
   4 Amino 5 hydroxymethyl 2 methylpyrimidine + ATP → 4 Amino 2 methyl 5 phosphomethylpyrimidine + ADP + H  (cytosol)

55. phosphomethylpyrimidine kinase
   4 Amino 2 methyl 5 phosphomethylpyrimidine + ATP → 2 Methyl 4 amino 5 hydroxymethylpyrimidine diphosphate + ADP  (cytosol)

56. phosphoribosylaminoimidazole carboxylase
   5 amino 1 5 phospho D ribosyl imidazole + CO2 → 5 amino 1 5 phospho D ribosyl imidazole 4 carboxylate + H  (cytosol)

57. phosphoribosylaminoimidazolesuccinocarboxamide synthase
   5 amino 1 5 phospho D ribosyl imidazole 4 carboxylate + L Aspartate + ATP ⇌ S 2 5 Amino 1 5 phospho D ribosyl imidazole 4 carboxamidosuccinate + ADP + H + Phosphate  (cytosol)

58. phosphoserine transaminase
   3 Phosphohydroxypyruvate + L Glutamate → 2 Oxoglutarate + O Phospho L serine  (cytosol)

59. isocitrate dehydrogenase NAD
   Isocitrate + NAD+ ⇌ 2 Oxoglutarate + CO2 + Nicotinamide adenine dinucleotide reduced  (cytosol)

60. glutamate dehydrogenase NADP
   L Glutamate + H2O + NADP+ ⇌ 2 Oxoglutarate + H + Nicotinamide adenine dinucleotide phosphate reduced + Ammonium  (cytosol)

61. aspartate transaminase
   2 Oxoglutarate + L Phenylalanine ⇌ L Glutamate + Phenylpyruvate  (cytosol)

62. valine transaminase
   2 Oxoglutarate + L Valine ⇌ 3 Methyl 2 oxobutanoate + L Glutamate  (cytosol)

63. 2 isopropylmalate synthase
   3 Methyl 2 oxobutanoate + Acetyl CoA + H2O → 3 Carboxy 3 hydroxy 4 methylpentanoate + CoA + H  (cytosol)

64. 2 isopropylmalate hydratase
   2 Isopropylmaleate + H2O ⇌ 3 Carboxy 3 hydroxy 4 methylpentanoate  (cytosol)

65. glutamine synthetase
   ATP + L Glutamate + Ammonium → ADP + L Glutamine + H + Phosphate  (cytosol)

66. anthranilate synthase
   Chorismate + L Glutamine → Anthranilate + L Glutamate + H + Pyruvate  (cytosol)

67. anthranilate phosphoribosyltransferase
   Anthranilate + 5 Phospho alpha D ribose 1 diphosphate → Diphosphate + N 5 Phospho D ribosyl anthranilate  (cytosol)

68. phosphoribosylanthranilate isomerase
   N 5 Phospho D ribosyl anthranilate ⇌ 1 2 Carboxyphenylamino 1 deoxy D ribulose 5 phosphate  (cytosol)

69. indole 3 glycerol phosphate synthase
   1 2 Carboxyphenylamino 1 deoxy D ribulose 5 phosphate + H → C 3 Indolyl glycerol 3 phosphate + CO2 + H2O  (cytosol)

70. tryptophan synthase indoleglycerol phosphate
   C 3 Indolyl glycerol 3 phosphate + L Serine → Glyceraldehyde 3 phosphate + H2O + L Tryptophan  (cytosol)

71. triose phosphate isomerase
   Dihydroxyacetone phosphate ⇌ Glyceraldehyde 3 phosphate  (cytosol)

72. transketolase
   D Erythrose 4 phosphate + D Xylulose 5 phosphate ⇌ D Fructose 6 phosphate + Glyceraldehyde 3 phosphate  (cytosol)

73. glucose 6 phosphate isomerase
   D Glucose 6 phosphate ⇌ D Fructose 6 phosphate  (cytosol)

74. phosphofructokinase
   ATP + D Fructose 6 phosphate → ADP + D Fructose 1 6 bisphosphate + H  (cytosol)

75. fructose bisphosphate aldolase
   D Fructose 1 6 bisphosphate ⇌ Dihydroxyacetone phosphate + Glyceraldehyde 3 phosphate  (cytosol)

76. glycerol 3 phosphate dehydrogenase NAD
   sn Glycerol 3 phosphate + NAD+ ⇌ Dihydroxyacetone phosphate + H + Nicotinamide adenine dinucleotide reduced  (cytosol)

77. transketolase
   alpha D Ribose 5 phosphate + D Xylulose 5 phosphate ⇌ Glyceraldehyde 3 phosphate + Sedoheptulose 7 phosphate  (cytosol)

78. glyceraldehyde 3 phosphate dehydrogenase NAD
   Glyceraldehyde 3 phosphate + NAD+ + Phosphate ⇌ 3 Phospho D glyceroyl phosphate + H + Nicotinamide adenine dinucleotide reduced  (cytosol)

79. phosphoglycerate kinase
   3 Phospho D glyceroyl phosphate + ADP ⇌ 3 Phospho D glycerate + ATP  (cytosol)

80. phosphoglycerate mutase
   3 Phospho D glycerate ⇌ D Glycerate 2 phosphate  (cytosol)

81. enolase
   D Glycerate 2 phosphate ⇌ H2O + Phosphoenolpyruvate  (cytosol)

82. 3 phosphoshikimate 1 carboxyvinyltransferase
   Phosphoenolpyruvate + Shikimate 5 phosphate ⇌ 5 O 1 Carboxyvinyl 3 phosphoshikimate + Phosphate  (cytosol)

83. chorismate synthase
   5 O 1 Carboxyvinyl 3 phosphoshikimate → Chorismate + Phosphate  (cytosol)

84. chorismate mutase
   Chorismate → Prephenate  (cytosol)

85. prephenate dehydrogenase
   NAD+ + Prephenate → 3 4 Hydroxyphenyl pyruvate + CO2 + Nicotinamide adenine dinucleotide reduced  (cytosol)

86. aspartate transaminase
   2 Oxoglutarate + L Tyrosine ⇌ 3 4 Hydroxyphenyl pyruvate + L Glutamate  (cytosol)

87. glutamate 5 kinase
   ATP + L Glutamate → ADP + L Glutamate 5 phosphate  (cytosol)

88. glutamate 5 semialdehyde dehydrogenase
   L Glutamate 5 phosphate + H + Nicotinamide adenine dinucleotide phosphate reduced → L Glutamate 5 semialdehyde + NADP+ + Phosphate  (cytosol)

89. L glutamate 5 semialdehyde dehydratase spontaneous
   L Glutamate 5 semialdehyde ⇌ 1 Pyrroline 5 carboxylate + H + H2O  (cytosol)

90. pyrroline 5 carboxylate reductase
   1 Pyrroline 5 carboxylate + 2 H + Nicotinamide adenine dinucleotide phosphate reduced ⇌ NADP+ + L Proline  (cytosol)

91. isoleucine transaminase
   2 Oxoglutarate + L Isoleucine ⇌ S 3 Methyl 2 oxopentanoate + L Glutamate  (cytosol)

92. dihydrofolate synthase
   ATP + Dihydropteroate + L Glutamate → ADP + 7 8 Dihydrofolate + H + Phosphate  (cytosol)

93. dihydrofolate reductase
   7 8 Dihydrofolate + NADP+ ⇌ Folate + Nicotinamide adenine dinucleotide phosphate reduced  (cytosol)

94. dihydrofolate reductase
   7 8 Dihydrofolate + H + Nicotinamide adenine dinucleotide phosphate reduced ⇌ NADP+ + 5 6 7 8 Tetrahydrofolate  (cytosol)

95. TetrahydrofolateL glutamate gamma ligase ADP forming
   ATP + L Glutamate + 5 6 7 8 Tetrahydrofolate ⇌ ADP + H + Phosphate + Tetrahydrofolyl Glu 2  (cytosol)

96. glycine hydroxymethyltransferase
   L Serine + 5 6 7 8 Tetrahydrofolate ⇌ Glycine + H2O + 5 10 Methylenetetrahydrofolate  (cytosol)

97. phosphoribosylglycinamide synthetase
   ATP + Glycine + 5 Phospho beta D ribosylamine → ADP + N1 5 Phospho D ribosyl glycinamide + H + Phosphate  (cytosol)

98. threonine aldolase
   L Threonine ⇌ Acetaldehyde + Glycine  (cytosol)

99. alcohol dehydrogenase ethanol NAD
   Ethanol + NAD+ ⇌ Acetaldehyde + H + Nicotinamide adenine dinucleotide reduced  (cytosol)

100. thymidylate synthase
   dUMP + 5 10 Methylenetetrahydrofolate → 7 8 Dihydrofolate + dTMP  (cytosol)

101. 5 nucleotidase dTMP
   dTMP + H2O → Phosphate + Thymidine  (cytosol)

102. thymidine kinase GTPThymidine
   GTP + Thymidine → dTMP + GDP + H  (cytosol)

103. dTMP kinase
   ATP + dTMP ⇌ ADP + dTDP  (cytosol)

104. nucleoside diphosphate kinase ATPdTDP
   ATP + dTDP ⇌ ADP + dTTP  (cytosol)

105. DNA synthesis STU specific
   1.37 ATP + 0.305 dATP + 0.195 dCTP + 0.195 dGTP + 0.305 dTTP + 1.37 H2O → 0.001 DNA of S thermophilus + 1.37 ADP + 1.37 H + 1.37 Phosphate + Diphosphate  (cytosol)

106. glucose 1 phosphate thymidylyltransferase
   dTTP + D Glucose 1 phosphate + H → dTDPglucose + Diphosphate  (cytosol)

107. dTDPglucose 4 6 dehydratase
   dTDPglucose → dTDP 4 dehydro 6 deoxy D glucose + H2O  (cytosol)

108. dTDP 4 dehydrorhamnose 3 5 epimerase
   dTDP 4 dehydro 6 deoxy D glucose ⇌ dTDP 4 dehydro 6 deoxy L mannose  (cytosol)

109. dTDP 4 dehydrorhamnose reductase
   dTDP 6 deoxy L mannose + NADP+ ⇌ dTDP 4 dehydro 6 deoxy L mannose + H + Nicotinamide adenine dinucleotide phosphate reduced  (cytosol)

110. CPS synthase complex LLA specific
   dTDP 6 deoxy L mannose + 4 H2O + 2 UDPglucose + UDPgalactose ⇌ Polysaccharide units Lactis specific + dTDP + 5 H + 2 UDP + UMP  (cytosol)

111. 5 nucleotidase UMP
   H2O + UMP → Phosphate + Uridine  (cytosol)

112. uridine kinase GTPUridine
   GTP + Uridine → GDP + H + UMP  (cytosol)

113. uridylate kinase UMP
   ATP + UMP → ADP + UDP  (cytosol)

114. uridine kinase ATPUridine
   ATP + Uridine → ADP + H + UMP  (cytosol)

115. uridine kinase ITPUridine
   ITP + Uridine → H + IDP + UMP  (cytosol)

116. nucleoside diphophate kinase ATPIDP
   ATP + IDP ⇌ ADP + ITP  (cytosol)

117. cytidine kinase ITP
   Cytidine + ITP → CMP + H + IDP  (cytosol)

118. thymidine kinase ATPthymidine
   ATP + Thymidine → ADP + dTMP + H  (cytosol)

119. methylenetetrahydrofolate dehydrogenase NADP
   5 10 Methylenetetrahydrofolate + NADP+ ⇌ 5 10 Methenyltetrahydrofolate + Nicotinamide adenine dinucleotide phosphate reduced  (cytosol)

120. methylenetetrahydrofolate reductase NADPH2
   5 Methyltetrahydrofolate + NADP+ ⇌ 2 H + 5 10 Methylenetetrahydrofolate + Nicotinamide adenine dinucleotide phosphate reduced  (cytosol)

121. glutamate racemase
   D Glutamate ⇌ L Glutamate  (cytosol)

122. aromatic amino acid transaminase Trp aKG
   2 Oxoglutarate + L Tryptophan ⇌ L Glutamate + Indolepyruvate  (cytosol)

123. acetylornithine transaminase
   N2 Acetyl L ornithine + 2 Oxoglutarate ⇌ N Acetyl L glutamate 5 semialdehyde + L Glutamate  (cytosol)

124. leucine transaminase
   2 Oxoglutarate + L Leucine ⇌ 4 Methyl 2 oxopentanoate + L Glutamate  (cytosol)

125. L 2 hydroxyisocaproate dehydrogenase
   4 Methyl 2 oxopentanoate + H + Nicotinamide adenine dinucleotide reduced ⇌ L 2 hydroxyisocaproate + NAD+  (cytosol)

126. aspartate transaminase
   4 Hydroxy L glutamate + 2 Oxoglutarate ⇌ D 4 Hydroxy 2 oxoglutarate + L Glutamate  (cytosol)

127. aspartate transaminase
   2 Oxoglutarate + L Cysteine + H ⇌ L Glutamate + Mercaptopyruvate  (cytosol)

128. prephenate dehydratase
   H + Prephenate → CO2 + H2O + Phenylpyruvate  (cytosol)

129. 4 amino 4 deoxychorismate synthase
   Chorismate + L Glutamine → 4 amino 4 deoxychorismate + L Glutamate  (cytosol)

130. 4 aminobenzoate synthase
   4 amino 4 deoxychorismate → 4 Aminobenzoate + H + Pyruvate  (cytosol)

131. dihydropteroate synthase
   2 Amino 4 hydroxy 6 hydroxymethyl 7 8 dihydropteridine diphosphate + 4 Aminobenzoate → Dihydropteroate + Diphosphate  (cytosol)

132. dihydrodipicolinate synthase
   L Aspartate 4 semialdehyde + Pyruvate → 2 3 Dihydrodipicolinate + H + 2 H2O  (cytosol)

133. dihydrodipicolinate reductase NADPH
   2 3 Dihydrodipicolinate + H + Nicotinamide adenine dinucleotide phosphate reduced → NADP+ + 2 3 4 5 Tetrahydrodipicolinate  (cytosol)

134. tetrahydropicolinate succinylase
   H2O + Succinyl CoA + 2 3 4 5 Tetrahydrodipicolinate → CoA + N Succinyl 2 L amino 6 oxoheptanedioate  (cytosol)

135. acetolactate synthase Also catalyzes ACHBS
   H + 2 Pyruvate → S 2 Acetolactate + CO2  (cytosol)

136. acetolactate decarboxylase
   S 2 Acetolactate + H → R Acetoin + CO2  (cytosol)

137. ketol acid reductoisomerase 2 3 dihydroxy 3 methylbutanoate
   R 2 3 Dihydroxy 3 methylbutanoate + NADP+ ⇌ S 2 Acetolactate + H + Nicotinamide adenine dinucleotide phosphate reduced  (cytosol)

138. L lactate dehydrogenase
   L Lactate + NAD+ ⇌ H + Nicotinamide adenine dinucleotide reduced + Pyruvate  (cytosol)

139. alanine dehydrogenase
   L Alanine + H2O + NAD+ ⇌ H + Nicotinamide adenine dinucleotide reduced + Ammonium + Pyruvate  (cytosol)

140. pyruvate dehydrogenase
   CoA + NAD+ + Pyruvate → Acetyl CoA + CO2 + Nicotinamide adenine dinucleotide reduced  (cytosol)

141. acetyl CoA carboxylase
   Acetyl CoA + ATP + Bicarbonate → ADP + H + Malonyl CoA + Phosphate  (cytosol)

142. Malonyl CoAacyl carrier protein S malonyltransferase
   Acyl carrier Protein + Malonyl CoA → CoA + Malonyl acyl carrier protein  (cytosol)

143. Butyryl acyl carrier proteinmalonyl acyl carrier proteinC acyltransferase decarboxylating
   Butyryl acyl carrier protein + H + Malonyl acyl carrier protein → 3 Oxohexanoyl acyl carrier protein + Acyl carrier Protein + CO2  (cytosol)

144. 3R 3 Hydroxyhexanoyl acyl carrier proteinNADP oxidoreductase
   3 Oxohexanoyl acyl carrier protein + H + Nicotinamide adenine dinucleotide phosphate reduced → R 3 Hydroxyhexanoyl acp + NADP+  (cytosol)

145. 3R 3 Hydroxybutanoyl acyl carrier protein hydro lyase
   R 3 Hydroxyhexanoyl acp → trans Hex 2 enoyl acp + H2O  (cytosol)

146. Hexanoyl acyl carrier proteinmalonyl CoA C acyltransferase
   trans Hex 2 enoyl acp + H + Nicotinamide adenine dinucleotide reduced → Hexanoyl acyl carrier protein + NAD+  (cytosol)

147. Hexanoyl acyl carrier proteinmalonyl acyl carrier protein C acyltransferase
   H + Hexanoyl acyl carrier protein + Malonyl acyl carrier protein → 3 Oxooctanoyl acyl carrier protein + Acyl carrier Protein + CO2  (cytosol)

148. 3R 3 Hydroxyoctanoyl acyl carrier proteinNADP oxidoreductase
   3 Oxooctanoyl acyl carrier protein + H + Nicotinamide adenine dinucleotide phosphate reduced → R 3 Hydroxyoctanoyl acyl carrier protein + NADP+  (cytosol)

149. 3R 3 Hydroxybutanoyl acyl carrier protein hydro lyase
   R 3 Hydroxyoctanoyl acyl carrier protein → trans Oct 2 enoyl acp + H2O  (cytosol)

150. Octanoyl acyl carrier proteinmalonyl CoA C acyltransferase
   trans Oct 2 enoyl acp + H + Nicotinamide adenine dinucleotide reduced → NAD+ + Octanoyl acyl carrier protein  (cytosol)

151. Octanoyl acyl carrier proteinmalonyl acyl carrier protein C acyltransferase decarboxylating
   H + Malonyl acyl carrier protein + Octanoyl acyl carrier protein → 3 Oxodecanoyl acyl carrier protein + Acyl carrier Protein + CO2  (cytosol)

152. 3R 3 Hydroxydecanoyl acyl carrier proteinNADP oxidoreductase
   3 Oxodecanoyl acyl carrier protein + H + Nicotinamide adenine dinucleotide phosphate reduced → 3R 3 Hydroxydecanoyl acyl carrier protein + NADP+  (cytosol)

153. 3R 3 Hydroxybutanoyl acyl carrier protein hydro lyase
   3R 3 Hydroxydecanoyl acyl carrier protein → trans Dec 2 enoyl acyl carrier protein + H2O  (cytosol)

154. Decanoyl acyl carrier proteinmalonyl CoA C acyltransferase
   trans Dec 2 enoyl acyl carrier protein + H + Nicotinamide adenine dinucleotide reduced → Decanoyl acyl carrier protein + NAD+  (cytosol)

155. Decanoyl acyl carrier proteinmalonyl acyl carrier protein C acyltransferase
   Decanoyl acyl carrier protein + H + Malonyl acyl carrier protein → 3 Oxododecanoyl acyl carrier protein + Acyl carrier Protein + CO2  (cytosol)

156. 3R 3 Hydroxydodecanoyl acyl carrier proteinNADP oxidoreductase
   3 Oxododecanoyl acyl carrier protein + H + Nicotinamide adenine dinucleotide phosphate reduced → R 3 Hydroxydodecanoyl acyl carrier protein + NADP+  (cytosol)

157. 3R 3 Hydroxybutanoyl acyl carrier protein hydro lyase
   R 3 Hydroxydodecanoyl acyl carrier protein → trans Dodec 2 enoyl acyl carrier protein + H2O  (cytosol)

158. Dodecanoyl acyl carrier protein malonyl CoA C acyltransferase
   trans Dodec 2 enoyl acyl carrier protein + H + Nicotinamide adenine dinucleotide reduced → Dodecanoyl acyl carrier protein + NAD+  (cytosol)

159. Dodecanoyl acyl carrier proteinmalonyl acyl carrier protein C acyltransferase
   Dodecanoyl acyl carrier protein + H + Malonyl acyl carrier protein → 3 Oxotetradecanoyl acyl carrier protein + Acyl carrier Protein + CO2  (cytosol)

160. 3R 3 Hydroxytetradecanoyl acyl carrier proteinNADP oxidoreductase
   3 Oxotetradecanoyl acyl carrier protein + H + Nicotinamide adenine dinucleotide phosphate reduced → 3R 3 Hydroxytetradecanoyl acyl carrier protein + NADP+  (cytosol)

161. 3R 3 Hydroxypalmitoyl acyl carrier protein hydro lyase
   3R 3 Hydroxytetradecanoyl acyl carrier protein → trans Tetradec 2 enoyl acyl carrier protein + H2O  (cytosol)

162. Tetradecanoyl acyl carrier proteinmalonyl CoA C acyltransferase
   trans Tetradec 2 enoyl acyl carrier protein + H + Nicotinamide adenine dinucleotide reduced → NAD+ + Tetradecanoyl acyl carrier protein  (cytosol)

163. 1 Acyl glycerol 3 phosphate acyltransferase lactis specific specific
   0.03 cis Hexadec 2 enoyl acyl carrier protein + 0.44 cis Octadec 2 enoyl acyl carrier protein + 0.005 cis Tetradec 2 enoyl acyl carrier protein + 0.01 1 Acyl sn glycerol 3 phosphate lactis specific + 0.13 cyclopropanoyl octadecanoyl acyl carrier protein + 0.295 Hexadecanoyl acyl carrier protein + 0.01 Octadecanoyl acyl carrier protein + 0.09 Tetradecanoyl acyl carrier protein → Acyl carrier Protein + 0.01 phosphatidic acid Lactis specific  (cytosol)

164. phosphatidic acid phosphatase
   H2O + 0.01 phosphatidic acid Lactis specific → 0.01 1 2 diacylglycerol lactis specific + Phosphate  (cytosol)

165. 1 2 diacylglycerol 3 glucosyltransferase Lactis specific
   0.01 1 2 diacylglycerol lactis specific + 2 UDPglucose → 0.01 diglucosyl 1 2 diacylglycerol + 2 H + 2 UDP  (cytosol)

166. Lipoteichoic acid synthase LPL specific
   0.01 diglucosyl 1 2 diacylglycerol + 0.16 Phospatidylglycerol Lactis specific → 0.16 1 2 diacylglycerol lactis specific + 0.01 Lipoteichoic acid n16 Lactis specific  (cytosol)

167. Diacylglycerol kinase Lactis specific
   0.01 1 2 diacylglycerol lactis specific + ATP → ADP + H + 0.01 phosphatidic acid Lactis specific  (cytosol)

168. CDP Diacylglycerol synthetase Lactis specific
   CTP + H + 0.01 phosphatidic acid Lactis specific ⇌ 0.01 CDPdiacylglycerol lactis specific + Diphosphate  (cytosol)

169. Phosphatidylglycerol synthase lactis specific
   0.01 CDPdiacylglycerol lactis specific + sn Glycerol 3 phosphate ⇌ CMP + H + 0.01 Phosphatidylglycerophosphate lactis specific  (cytosol)

170. Phosphatidylglycerol phosphate phosphatase Lactis specific
   H2O + 0.01 Phosphatidylglycerophosphate lactis specific → 0.01 Phospatidylglycerol Lactis specific + Phosphate  (cytosol)

171. Cardiolipin Synthase lactis specific
   0.02 Phospatidylglycerol Lactis specific ⇌ 0.01 Cardiolipin lactis specific + Glycerol  (cytosol)

172. alcohol dehydrogenase glycerol
   D Glyceraldehyde + H + Nicotinamide adenine dinucleotide reduced ⇌ Glycerol + NAD+  (cytosol)

173. UDP glucosyltransferase monoacylglycerol
   0.01 1 2 diacylglycerol lactis specific + UDPglucose → H + 0.01 monoglucosyl 1 2 diacylglycerol + UDP  (cytosol)

174. UDP glucosyltransferase diacylglycerol
   0.01 monoglucosyl 1 2 diacylglycerol + UDPglucose → 0.01 diglucosyl 1 2 diacylglycerol + H + UDP  (cytosol)

175. D Alanine lipoteichoic acid ligase
   0.01 Lipoteichoic acid n16 Lactis specific + 6 D Alanine + 6 ATP → 0.01 Lipoteichoic acid n16 with 038 ala substitutions + 6 ADP + 6 Phosphate  (cytosol)

176. Galactose lipoteichoic acid ligase
   0.01 Lipoteichoic acid n16 with 038 ala substitutions + 9.8 UDPgalactose → 0.01 Lipoteichoic acid n16 with 0 38 ala and 062 gal + 9.8 H + 9.8 UDP  (cytosol)

177. glycerol 3 phosphate acyltransferase Lactis specific
   0.03 cis Hexadec 2 enoyl acyl carrier protein + 0.44 cis Octadec 2 enoyl acyl carrier protein + 0.005 cis Tetradec 2 enoyl acyl carrier protein + 0.13 cyclopropanoyl octadecanoyl acyl carrier protein + sn Glycerol 3 phosphate + 0.295 Hexadecanoyl acyl carrier protein + 0.01 Octadecanoyl acyl carrier protein + 0.09 Tetradecanoyl acyl carrier protein → Acyl carrier Protein + 0.01 1 Acyl sn glycerol 3 phosphate lactis specific  (cytosol)

178. Tetradecanoyl acyl carrier proteinmalonyl acyl carrier protein C acyltransferase
   H + Malonyl acyl carrier protein + Tetradecanoyl acyl carrier protein → 3 Oxohexadecanoyl acp + Acyl carrier Protein + CO2  (cytosol)

179. 3R 3 Hydroxypalmitoyl acyl carrier proteinNADP oxidoreductase
   3 Oxohexadecanoyl acp + H + Nicotinamide adenine dinucleotide phosphate reduced → 3R 3 Hydroxypalmitoyl acyl carrier protein + NADP+  (cytosol)

180. 3R 3 Hydroxypalmitoyl acyl carrier protein hydro lyase
   3R 3 Hydroxypalmitoyl acyl carrier protein → trans Hexadec 2 enoyl acyl carrier protein + H2O  (cytosol)

181. Hexadecanoyl acyl carrier proteinmalonyl CoA C acyltransferase
   trans Hexadec 2 enoyl acyl carrier protein + H + Nicotinamide adenine dinucleotide reduced → Hexadecanoyl acyl carrier protein + NAD+  (cytosol)

182. Hexadecanoyl acyl carrier proteinmalonyl acyl carrier protein C acyltransferase
   H + Hexadecanoyl acyl carrier protein + Malonyl acyl carrier protein → 3 Oxooctadecanoyl acp + Acyl carrier Protein + CO2  (cytosol)

183. 3R 3 Hydroxyoctadecanoyl acyl carrier proteinNADP oxidoreductase
   3 Oxooctadecanoyl acp + H + Nicotinamide adenine dinucleotide phosphate reduced → 3R 3 Hydroxyoctadecanoyl acyl carrier protein + NADP+  (cytosol)

184. 3R 3 Hydroxyoctadecanoyl acyl carrier protein hydro lyase
   3R 3 Hydroxyoctadecanoyl acyl carrier protein → trans Octadec 2 enoyl acyl carrier protein + H2O  (cytosol)

185. Fatty acid enoyl isomerase FabM reaction 181
   trans Octadec 2 enoyl acyl carrier protein ⇌ cis Octadec 2 enoyl acyl carrier protein  (cytosol)

186. cyclopropane fatty acid synthase n180
   cis Octadec 2 enoyl acyl carrier protein + S Adenosyl L methionine → S Adenosyl L homocysteine + cyclopropanoyl octadecanoyl acyl carrier protein + H  (cytosol)

187. adenosylhomocysteine nucleosidase
   S Adenosyl L homocysteine + H2O → Adenine + S Ribosyl L homocysteine  (cytosol)

188. purine nucleoside phosphorylase Deoxyadenosine
   Deoxyadenosine + Phosphate ⇌ 2 Deoxy D ribose 1 phosphate + Adenine  (cytosol)

189. phosphopentomutase deoxyribose
   2 Deoxy D ribose 1 phosphate ⇌ 2 Deoxy D ribose 5 phosphate  (cytosol)

190. deoxyribose phosphate aldolase
   2 Deoxy D ribose 5 phosphate → Acetaldehyde + Glyceraldehyde 3 phosphate  (cytosol)

191. purine nucleoside phosphorylase Deoxyguanosine
   Deoxyguanosine + Phosphate ⇌ 2 Deoxy D ribose 1 phosphate + Guanine  (cytosol)

192. purine nucleoside phosphatase deoxyuridine
   Deoxyuridine + Phosphate ⇌ 2 Deoxy D ribose 1 phosphate + Uracil  (cytosol)

193. purine nucleoside phosphorylase Deoxyinosine
   Deoxyinosine + Phosphate ⇌ 2 Deoxy D ribose 1 phosphate + Hypoxanthine  (cytosol)

194. purine nucleoside phosphorylase Inosine
   Inosine + Phosphate ⇌ Hypoxanthine + alpha D Ribose 1 phosphate  (cytosol)

195. hypoxanthine phosphoribosyltransferase Hypoxanthine
   Hypoxanthine + 5 Phospho alpha D ribose 1 diphosphate → IMP + Diphosphate  (cytosol)

196. 5 nucleotidase IMP
   H2O + IMP → Inosine + Phosphate  (cytosol)

197. adenylosuccinate synthetase
   L Aspartate + GTP + IMP → N6 1 2 Dicarboxyethyl AMP + GDP + 2 H + Phosphate  (cytosol)

198. IMP dehydrogenase
   H2O + IMP + NAD+ → H + Nicotinamide adenine dinucleotide reduced + Xanthosine 5 phosphate  (cytosol)

199. 5 nucleotidase XMP
   H2O + Xanthosine 5 phosphate → Phosphate + Xanthosine  (cytosol)

200. purine nucleoside phosphorylase Xanthosine
   Phosphate + Xanthosine ⇌ alpha D Ribose 1 phosphate + Xanthine  (cytosol)

201. phosphopentomutase
   alpha D Ribose 1 phosphate ⇌ alpha D Ribose 5 phosphate  (cytosol)

202. phosphoribosylpyrophosphate synthetase
   ATP + alpha D Ribose 5 phosphate ⇌ AMP + H + 5 Phospho alpha D ribose 1 diphosphate  (cytosol)

203. NMN synthetase
   H + Nicotinamide + 5 Phospho alpha D ribose 1 diphosphate → NMN + Diphosphate  (cytosol)

204. nicotinic acid mononucleotide pyrophosphorylase
   ATP + H2O + Nicotinate + 5 Phospho alpha D ribose 1 diphosphate → ADP + Nicotinate D ribonucleotide + Phosphate + Diphosphate  (cytosol)

205. nicotinate nucleotide adenylyltransferase
   ATP + H + Nicotinate D ribonucleotide → Deamino NAD + Diphosphate  (cytosol)

206. NAD synthase nh4
   ATP + Deamino NAD + Ammonium → AMP + H + NAD+ + Diphosphate  (cytosol)

207. glutamine phosphoribosyldiphosphate amidotransferase
   L Glutamine + H2O + 5 Phospho alpha D ribose 1 diphosphate → L Glutamate + Diphosphate + 5 Phospho beta D ribosylamine  (cytosol)

208. guanine phosphoribosyltransferase
   Guanine + 5 Phospho alpha D ribose 1 diphosphate → GMP + Diphosphate  (cytosol)

209. 5 nucleotidase GMP
   GMP + H2O → Guanosine + Phosphate  (cytosol)

210. purine nucleoside phosphorylase Guanosine
   Guanosine + Phosphate ⇌ Guanine + alpha D Ribose 1 phosphate  (cytosol)

211. purine nucleoside phosphorylase Adenosine
   Adenosine + Phosphate ⇌ Adenine + alpha D Ribose 1 phosphate  (cytosol)

212. adenine phosphoribosyltransferase
   Adenine + 5 Phospho alpha D ribose 1 diphosphate → AMP + Diphosphate  (cytosol)

213. purine nucleoside phosphorylase nebularine
   H + Nebularine + Phosphate ⇌ Purine + alpha D Ribose 1 phosphate  (cytosol)

214. guanylate kinase GMPdATP
   dATP + GMP ⇌ dADP + GDP  (cytosol)

215. nucleoside diphosphate kinase ATPdADP
   ATP + dADP ⇌ ADP + dATP  (cytosol)

216. GMP reductase
   GMP + 2 H + Nicotinamide adenine dinucleotide phosphate reduced → IMP + NADP+ + Ammonium  (cytosol)

217. guanylate kinase GMPATP
   ATP + GMP ⇌ ADP + GDP  (cytosol)

218. NAPRTase
   H + Nicotinate + 5 Phospho alpha D ribose 1 diphosphate → Nicotinate D ribonucleotide + Diphosphate  (cytosol)

219. uracil phosphoribosyltransferase
   5 Phospho alpha D ribose 1 diphosphate + Uracil → Diphosphate + UMP  (cytosol)

220. ribose 5 phosphate isomerase
   alpha D Ribose 5 phosphate ⇌ D Ribulose 5 phosphate  (cytosol)

221. ribulose 5 phosphate 3 epimerase
   D Ribulose 5 phosphate ⇌ D Xylulose 5 phosphate  (cytosol)

222. yUMP synthetase
   alpha D Ribose 5 phosphate + Uracil ⇌ H2O + Pseudouridine 5 phosphate  (cytosol)

223. ribosylhomocysteinase
   H2O + S Ribosyl L homocysteine → L Homocysteine + D Ribose  (cytosol)

224. O Acetyl L homoserine acetate lyase adding methanethiol
   O Acetyl L homoserine + Hydrogen sulfide ⇌ Acetate + H + L Homocysteine  (cytosol)

225. acetate kinase
   Acetate + ATP ⇌ Acetyl phosphate + ADP  (cytosol)

226. acylphosphatase
   Acetyl phosphate + H2O → Acetate + H + Phosphate  (cytosol)

227. cysteine synthase Selenide
   O Acetyl L serine + Selenide ⇌ Acetate + L Selenocysteine  (cytosol)

228. cysteine synthase Thiosulfate
   O Acetyl L serine + Reduced thioredoxin + Thiosulfate ⇌ Acetate + L Cysteine + H + Sulfite + Oxidized thioredoxin  (cytosol)

229. phosphopantothenate cysteine ligase
   D 4 Phosphopantothenate + CTP + L Cysteine → N R 4 Phosphopantothenoyl L cysteine + CDP + H + Phosphate  (cytosol)

230. phosphopantothenoylcysteine decarboxylase
   N R 4 Phosphopantothenoyl L cysteine + H → CO2 + Pantetheine 4 phosphate  (cytosol)

231. pantetheine phosphate adenylyltransferase
   ATP + H + Pantetheine 4 phosphate ⇌ Dephospho CoA + Diphosphate  (cytosol)

232. dephospho CoA kinase
   ATP + Dephospho CoA → ADP + CoA + H  (cytosol)

233. cytidylate kinase CMP
   ATP + CMP ⇌ ADP + CDP  (cytosol)

234. ribonucleoside diphosphate reductase CDP
   CDP + Reduced thioredoxin → dCDP + H2O + Oxidized thioredoxin  (cytosol)

235. cytidylate kinase dCMP
   ATP + dCMP ⇌ ADP + dCDP  (cytosol)

236. nucleoside diphosphate kinase ATPdCDP
   ATP + dCDP ⇌ ADP + dCTP  (cytosol)

237. thioredoxin reductase NADPH
   H + Nicotinamide adenine dinucleotide phosphate reduced + Oxidized thioredoxin → NADP+ + Reduced thioredoxin  (cytosol)

238. ribonucleoside diphosphate reductase UDP
   Reduced thioredoxin + UDP → dUDP + H2O + Oxidized thioredoxin  (cytosol)

239. nucleoside diphosphate kinase ATPdUDP
   ATP + dUDP ⇌ ADP + dUTP  (cytosol)

240. dUTP diphosphatase
   dUTP + H2O → dUMP + H + Diphosphate  (cytosol)

241. uridylate kinase dUMP
   ATP + dUMP → ADP + dUDP  (cytosol)

242. 5 nucleotidase dUMP
   dUMP + H2O → Deoxyuridine + Phosphate  (cytosol)

243. deoxyuridine kinase ATPDeoxyuridine
   ATP + Deoxyuridine → ADP + dUMP + H  (cytosol)

244. ribonucleoside triphosphate reductase CTP
   CTP + Reduced thioredoxin → dCTP + H2O + Oxidized thioredoxin  (cytosol)

245. ribonucleoside triphosphate reductase ATP
   ATP + Reduced thioredoxin → dATP + H2O + Oxidized thioredoxin  (cytosol)

246. ribonucleoside triphosphate reductase UTP
   Reduced thioredoxin + UTP → dUTP + H2O + Oxidized thioredoxin  (cytosol)

247. ribonucleoside diphosphate reductase GDP
   GDP + Reduced thioredoxin → dGDP + H2O + Oxidized thioredoxin  (cytosol)

248. nucleoside diphosphate kinase ATPdGDP
   ATP + dGDP ⇌ ADP + dGTP  (cytosol)

249. ribonucleoside diphosphate reductase ADP
   ADP + Reduced thioredoxin → dADP + H2O + Oxidized thioredoxin  (cytosol)

250. ribonucleoside triphosphate reductase GTP
   GTP + Reduced thioredoxin → dGTP + H2O + Oxidized thioredoxin  (cytosol)

251. nucleoside diphosphate kinase ATPCDP
   ATP + CDP ⇌ ADP + CTP  (cytosol)

252. RNA synthesis lactis specific
   0.66 ATP + 0.2 CTP + 0.32 GTP + 0.4 H2O + 0.22 UTP → 0.01 RNA biosynthesis lactis + 0.4 ADP + 0.4 H + 0.4 Phosphate + Diphosphate  (cytosol)

253. O acetylhomoserine lysase L cysteine
   O Acetyl L homoserine + L Cysteine → Acetate + L Cystathionine + H  (cytosol)

254. cystathionine b lyase
   L Cystathionine + H2O → L Homocysteine + Ammonium + Pyruvate  (cytosol)

255. methionine synthase
   5 Methyltetrahydrofolate + L Homocysteine → H + L Methionine + 5 6 7 8 Tetrahydrofolate  (cytosol)